AGORA2 Escherichia coli P0301867 4: Exchange/demand reaction
Organism: Escherichia coli P0301867 4
574 reactions and 106 genes.

reaction | equation | compartment | EC | gene rule | PMID
Demand for ATP, Cytosolic | ATP + Water => ADP + proton + hydrogenphosphate | cytosol | - | - | -
DNA replication | => DNA replication | cytosol | - | unknown genes and ECP03018674_RS02895 and ECP03018674_RS22295 and ECP03018674_RS23655 and ECP03018674_RS18490 and ECP03018674_RS14130 and ECP03018674_RS18740 and unknown genes and ECP03018674_RS04710 and ECP03018674_RS08205 and ECP03018674_RS22840 and ECP03018674_RS22285 and unknown genes and (ECP03018674_RS26630 or ECP03018674_RS26540 or ECP03018674_RS24340 or ECP03018674_RS29565 or ECP03018674_RS00955) and ECP03018674_RS05430 and unknown gene and (ECP03018674_RS25500 or ECP03018674_RS18555) and ECP03018674_RS14960 and ECP03018674_RS22300 and ECP03018674_RS09165 | -
Protein biosynthesis | => Protein biosynthesis | cytosol | - | ECP03018674_RS19990 and ECP03018674_RS15950 and ECP03018674_RS19905 and ECP03018674_RS19895 and ECP03018674_RS19935 and ECP03018674_RS19925 and ECP03018674_RS07130 and ECP03018674_RS11350 and ECP03018674_RS19540 and ECP03018674_RS19885 and ECP03018674_RS23940 and ECP03018674_RS21740 and ECP03018674_RS22305 and ECP03018674_RS19870 and ECP03018674_RS19960 and ECP03018674_RS10940 and ECP03018674_RS19995 and ECP03018674_RS14915 and ECP03018674_RS19985 and ECP03018674_RS20110 and ECP03018674_RS19915 and ECP03018674_RS18735 and ECP03018674_RS19240 and ECP03018674_RS15965 and ECP03018674_RS23945 and ECP03018674_RS20000 and ECP03018674_RS21315 and ECP03018674_RS19910 and ECP03018674_RS02100 and ECP03018674_RS19980 and ECP03018674_RS25375 and ECP03018674_RS21320 and ECP03018674_RS25070 and ECP03018674_RS02820 and ECP03018674_RS20005 and ECP03018674_RS15450 and ECP03018674_RS19975 and unknown gene and ECP03018674_RS05440 and ECP03018674_RS19345 and ECP03018674_RS19940 and ECP03018674_RS02085 and ECP03018674_RS23950 and ECP03018674_RS19945 and ECP03018674_RS11335 and ECP03018674_RS07320 and unknown gene and ECP03018674_RS13430 and ECP03018674_RS02915 and ECP03018674_RS11340 and ECP03018674_RS19890 and ECP03018674_RS20115 and ECP03018674_RS19930 and ECP03018674_RS25055 and ECP03018674_RS19920 and ECP03018674_RS19545 and ECP03018674_RS19835 and ECP03018674_RS25065 and ECP03018674_RS19965 and ECP03018674_RS19950 and unknown gene and ECP03018674_RS21735 and ECP03018674_RS11365 and ECP03018674_RS19880 and ECP03018674_RS16295 and ECP03018674_RS11355 and ECP03018674_RS04955 and unknown gene and (ECP03018674_RS17410 or ECP03018674_RS17390 or ECP03018674_RS26085) and ECP03018674_RS23660 and ECP03018674_RS19970 and ECP03018674_RS08155 and ECP03018674_RS12200 and ECP03018674_RS20330 and ECP03018674_RS19340 and ECP03018674_RS19955 and ECP03018674_RS12150 | -
RNA transcription | => RNA transcription | cytosol | - | unknown gene and ECP03018674_RS19260 and unknown gene and ECP03018674_RS15955 and ECP03018674_RS22310 and ECP03018674_RS14595 and unknown gene and ECP03018674_RS23955 and ECP03018674_RS19875 and ECP03018674_RS18745 and ECP03018674_RS18690 and ECP03018674_RS23960 and ECP03018674_RS15730 | -
Boundary reactions, cytosol, leaves the system: 4-Hydroxy-benzyl alcohol; 5-deoxyribose; 5-Methylthio-D-ribose; S-Adenosyl-4-methylthio-2-oxobutanoate; glycolaldehyde; Hydroquinone; Sodium; Biotin; 5-Deoxyadenosine; glycine betaine; KDO(2)-lipid IV(A) with laurate; [ThiS protein].
Boundary reactions, cytosol, both ways: 4,5-dihydroxy-2,3-pentanedione; Produced biomass; Peptidoglycan polymer (n-1 subunits); 5,6-Dimethylbenzimidazole; Sulfur; Thiocarboxy-[ThiS protein].
Boundary reactions, extracellular space, both ways: 1,5-Diaminopentane; 1-hydroxy S-ibuprofen; 1-hydroxy S-ibuprofen-glucuronide; 1-OH-midazolam-glucuronide; 1-OH-midazolam; 2-Dehydro-3-deoxy-D-gluconate; 2-Demethylmenaquinone 8; 2-hydroxy-atorvastatin-acid / ortho-hydroxy-atorvastatin acid; 2-hydroxy-atorvastatin-acyl-glucuronide; 2-hydroxy-atorvastatin-lactone / ortho-hydroxy-atorvastatin lactone; 2-hydroxy-atorvastatin-lactone-glucuronide; 2-hydroxy-S-ibuprofen; 2-hydroxy S-ibuprofen-glucuronide; 2-Hydroxyphenylacetate; 2-Oxobutanoate; 2-Hydroxycarbamazepine; 2-Hydroxy Carbamazepine Glucuronide; 2-Hydroxymetronidazole; 2-Hydroxymetronidazole Glucuronide; L-dopa; 3-hydroxy S-ibuprofen; 3-hydroxy S-ibuprofen-glucuronide; 3-methoxy-acetaminophen; 3-Hydroxycarbamazepine; 3-Hydroxy Carbamazepine Glucuronide; 3-Hydroxydesloratadine; 3-Hydroxydesloratadine Glucuronide; 3-Hydroxy N-Desethylamiodarone (3-Hydroxy_MDEA) (M8); 3-Hydroxy N-Desethylamiodarone Glucuronide (3-Hydroxy_MDEA_Glc) (M15); 3-Hydroxymorphinan; 3-Hydroxymorphinan O-Glucuronide; 4-Aminobutanoate; 4-Aminobenzoate; 4-Dehydroxytempol; 4-Dehydroxytempol 1-O-Glucuronide; 4-OH-midazolam-glucuronide; 4-Hydroxydiclofenac; 4-Hydroxydiclofenac Glucuronide; 4-Hydroxybenzyl Ketoprofen; 4-Hydroxybenzyl Ketoprofen Glucuronide; 4-Hydroxy Levamisole (M1); 4-Hydroxy Levamisole Glucuronide; 4-Hydroxymethamphetamine; 4-Hydroxymethamphetamine Glucuronide; 4-Hydroxypropanolol; 4-Hydroxypropranolol Glucuronide; 4-Hydroxytriazolam; 4-Hydroxy Triazolam Glucuronide; 4-Hydroxyvoriconazole; 4-Hydroxyvoriconazole Glucuronide; 4-OH-midazolam; 5-Aminosalicylic Acid (Mesalamine); 5-Fluorouracil; 5-Methyltetrahydrofolate; 5-Hydroxy-Sulfapyridine; 5-Hydroxy-Sulfapyridine-O-Glucuronide; 5-hydroxy-fluvastatin; 5-hydroxy-fluvastatin-glucuronide; 6-beta-OH-gliclazide; 6-beta-OH-gliclazide-glucuronide; 6-hydroxy-fluvastatin; 6-hydroxy-fluvastatin-glucuronide; 7-Aminoclonazepam; 7-beta-OH-gliclazide; 7-beta-OH-gliclazide-glucuronide; 7-Dehydrochenodeoxycholate; 3alpha,12alpha-Dihydroxy-7-oxo-5beta-cholanate; 7-hydroxy-Efavirenz; 7-hydroxy-Efavirenz Glucuronide; 8,14-Dihydroxyefavirenz; 8,14-Dihydroxyefavirenz Glucuronide; 8-hydroxy-Efavirenz; 8-hydroxy-Efavirenz Glucuronide; chenodeoxycholate; L-cysteate(1-); N-Hydroxylated Phenacetin; N-Hydroxylated Phenacetin Glucuronide; R-6-Hydroxywarfarin; R-6-Hydroxywarfarin Glucuronate; R-7-Hydroxywarfarin; R-7-Hydroxy Warfarin Glucuronate; R-8-Hydroxywarfarin; R-8-Hydroxywarfarin Glucuronate; S-4-Hydroxywarfarin; S-4-Hydroxywarfarin Glucuronate; S-6-Hydroxywarfarin; S-6-Hydroxywarfarin Glucuronate; Acetate; N-Acetyl-5-Aminosalicylic Acid; Acetyl 4-Aminobenzoylglycine; Acetyl 4-Aminobenzoylglycine Glucuronide; Acetoacetate; Acetaldehyde; N-acetyl-D-glucosamine; N-Acetylisoniazid; acetaminophen/ paracetamol; Acetaminophen Glucuronide; Acetaminophen glucuronide; Adenosine; Adenosylcobalamin; 2-Oxoglutarate; D-alanine; L-alanine; L-alanyl-L-aspartate; L-alanyl-L-glutamine; L-alanyl-L-glutamate; L-alanylglycine; L-alanyl-L-histidine; L-alanyl-L-leucine; L-alanyl-L-threonine; Allantoin; 4-Hydroxyalprazolam; 4-Hydroxyalprazolam Glucuronide; Alpha-Hydroxyalprazolam; Alpha-Hydroxyalprazolam Glucuronide; Desmethylalfentanil (AM14); Desmethylalfentanil Glucuronide (AM14 Glucuronide); AM1c (cyclosporine); AM1c-glucuronide (cyclosporine); N-(4-Hydroxyphenyl)Propanamide (AM5); N-(4-Hydroxyphenyl)Propanamide Glucuronide (AM5 Glucuronide); Desmethylnoralfentanil (AM6); Desmethylnoralfentanil Glucuronide (AM6 Glucuronide); Amiodarone; Carboxylamiodarone (M12); Carboxylamiodarone Glucuronide (M19); Amiodarone Glucuronide (M16); 4-Aminobenzoylglycine; 4-Aminobenzoylglycine Glucuronide; Oxidation Product Of M3 M6; Amantadine M6 Glucuronide; 7-Amino Nitrozepam; L-arabinose; Arbutin; L-arginine; L-asparagine; arsenite; arsenate; L-aspartate; atorvastatin-acid; atorvastatin-acyl-glucuronide / G2; atorvastatin-ether-glucuronide -G1; atorvastatin-lactone; atorvastatin-lactone-ether-glucuronide / G3; (Bis-(P-Hydroxyphenyl)-Pyridyl-2-Methane; Bis-(P-Hydroxy-Phenyl)-Pyridyl-2-Methane Glucuronide; BILR 355; BILR M10; BILR M12; BILR M14.
Boundary reactions, extracellular space, both ways: BILR M15; BILR M16; BILR M7; Bosentan; Bosentan Glucuronide; Biotin; Butyrate; butanesulfonate; benzoate; Benzoic Acid Glucuronide; calcium(2+); S-carboxy ibuprofen; S-carboxy ibuprofen glucuronide; Cob(I)alamin; Cob(II)alamin; Carbamazepine; Carbamazepine Glucuronide; Cadmium; CD6168; CD6168 Glucuronide; cellobiose; L-cysteinylglycine; Chloramphenicol; Chloramphenicol 3-Glucuronide; Choline; Cholate; Citrate; Chloride; Celecoxib; Carboxycelecoxib; Carboxycelecoxib Glucuronide; Celecoxib Glucuronide; Clopidogrel Carboxylic Acid; Clopidogrel Acyl-Beta-D-Glucuronide; Carbon dioxide; Co2+; L-Carnitine; cerivastatin-M1; cerivastatin-M23; cytosine; crotonobetaine; Cu2+; cerivastatin-M1-glucuronide; cerivastatin-M23-glucuronide; Cyanate; Cytidine; Clonazepam; Deaminated Amiodarone (M5); Deaminated Amiodarone Glucuronide (M14); 2-deoxyadenosine; Diclofenac; Diclofenac Acyl Glucuronide; Deoxycytidine; Di-N-Desethylamiodarone (DDEA); Di-N-Desethylamiodarone Glucuronide Conjugate (DDEA_Glc); Desmethylastemizole; Desmethylastemozole Glucuronide; Gemcitabine; 2,2-Difluorodeoxyuridine; Deoxyguanosine; 5,6-Dihydro-5-fluorouracil; 3-(2,3-Dihydroxyphenyl)propanoate; Digoxin; Digoxin 16-Glucuronide; Deoxyinosine; Deleobuvir; Deleobuvir Glucuronide; Dimethylamine; Dimethyl sulfide; Dimethyl sulfoxide; 5-O-Desmethyl Donepezil; 6-O-Desmethyldonepezil; Donepezil Metabolite M11; Donepezil Metabolite M12; Donepezil Metabolite M13; Donepezil Metabolite M14; Donepezil Metabolite M9; Etravarine Dihydroxylated (M4, M5, M6); Etravarine Dihydroxylated Glucuronide; Dihydroxyvoriconazole; Dihydroxyvoriconazole Glucuronide; Dopamine; 2-deoxy-D-ribose; Deoxyuridine; Dextrorphan; Dextrorphan O-Glucuronide; Efavirenz; Efavirenz Glucuronide; Eltrombopag; Eltrombopag Glucuronide (M2); Eltrombopag M3 (Glucuronide Conjugate); Eltrombopag M4 (Glucuronide Conjugate); Estradiol c; 17beta-estradiol 3-glucosiduronic acid; Estriol c; 16-Glucuronide-estriol; Estrone cytosol; estrone 3-glucosiduronic acid; Ethanolamine; ethanesulfonate; Ethanol; Ezetimibe; Ezetimibe Glucuronide; formaldehyde; 5-Fluorocytosine; Fe2+; Fe3+; Ferrichrome; Folate; Formate; D-Fructose; D-Fructuronate; L-Fucose 1-phosphate; Fumarate; fluvastatin; fluvstatin-glucuronide; des-isopropyl-dihydro-fluvastatin-tetranor; des-isopropyl-dihydro-fluvastatin-tetranor-glucuronide; D-Glucose 6-phosphate; D-Galactose; D-Galactarate; D-Galactonate; galactitol; D-Galacturonate; D-Glucosamine; gamma-butyrobetaine; glucuronide-conjugate of 3-methoxy-acetaminophen; D-glucose; D-gluconate; D-glucarate(2-); D-glucuronate; L-glutamine; Galantamine; Galantamine Glucuronide; L-glutamate; Glycine; Glycyl-L-asparagine; Glycyl-L-aspartate; glycine betaine; Glycerol; Glycerol 3-phosphate; glycolate; Gly-Cys; Glycyl-L-glutamine; Glycyl-L-glutamate; Glycylleucine; Glycyl-L-methionine; Glycylphenylalanine; Glycylproline; Glycyl-L-tyrosine.
Boundary reactions, extracellular space, both ways: Gemfibrozil; Gemfibrozil 1-O-Beta-Glucuronide; Gemfibrozil M1 (4-Ring Hydroxylated Metabolite); Gemfibrozil M2 (Benzyl Alcohol Metabolite); Gemfibrozil M3 (Benzoic Acid Metabolite); M3 Glucuronide; M2 Glucuronide; M1 Glucuronide; Guanosine; glucuronide-thiomethyl-acetaminophen conjugate; proton; Hydrogen; Water; Hexadecanoate (n-C16:0); hexanesulfonate; Hg2+; L-histidine; Hesperetin; Hesperetin 3,7-Diglucuronide; Hesperetin 3-O-Glucuronide (Aglycone Of Hesperidin); Hesperetin 3-O-Sulfate; Hesperetin 3-O-Glucuronide 7-Sulfate; Hesperetin 7-O-Glucuronide (Aglycone Of Hesperidin); Hesperetin 7-O-Sulfate; Hesperetin 7-O-Glucuronide 3-Sulfate; Hypoxanthine; ibuprofen-S; ibuprofen acyl glucuronide; L-Idonate; L-isoleucine; Indomethacin; Indomethacin Glucuronide; indole-3-acetate; Indole; Inosine; Indinavir; Indanyl Glucuronide M1; Isethionic acid; Isoniazid; Isosorbide 5-Mononitrate; Isosorbide 5-Mononitrate 2-Beta-D-Glucuronide; potassium; Ketoprofen (2-(3-Benzoylphenyl)Propionic Acid); Ketoprofen Glucuronide; D-lactate; L-lactate; Lactulose; Lactose; L-leucine; Losartan-E3174/ losartan-M6; Losartan; Losartan-N1-glucuronide; Losartan-M4 (glucuronide derivative); Losartan-N2-glucuronide / Losartan-M7; L-lysine; L-malate; Maltose; Maltohexaose; maltotriose; D-Mannose; D-Mannose 6-phosphate; mannotriose (beta-1,4); Midazolam; Midazolam Glucuronide; Midazolam-Glucuronide; Melibiose; methanol; D-Methionine; L-methionine; L-methionyl-L-alanine; L-methionine-R-sulfoxide; L-Methionine Sulfoxide; magnesium; Misonidazole; Misonidazole Glucuronide; Mn2+; D-Mannitol; 3-(n-Morpholino)Propanesulfonic Acid; Menaquinone 7; Menaquinone 8; Morphine; Morphine 3-Glucuronide; Morphine 6-Glucuronide; methanesulfonate; Metronidazole; Metronidazole Beta-D-Glucuronide; Sodium; Nicotinate; Nicotinamide; Nitrosochloramphenicol; Ammonium; NMN; Nitrite; Nitrate; Nisoldipine (M5); Nisoldipine (M5) Glucuronide; Norverapamil; Norverapamil Glucuronide; Nitrazepam, Benzalin, Neozepam; O2; octadecanoate (n-C18:0); O-Desmethylepigalantamine; O-Desmethylepigalantamine Glucuronide; O-Desmethylgalantamine; O-Desmethylgalantamine Glucuronide; Etravarine Monohydroxylated (M1, M2, M3); Etravarine Monohydroxylated Glucuronide (M7); P-Hydroxyphenobarbital; Phenobarbital O-Glucuronide; Ornithine; phenylacetate; Lead; p-Cresol; L-phenylalanine; Protoheme; p-hydroxyphenylpropionic acid; 3-(3-Hydroxyphenyl)Propionate Glucuronide; Phenacetin Glucuronide; hydrogenphosphate; Pimelate; (R)-Pantothenate; Propionate; Diphosphate; Phenylpropanoate; L-proline; Probenecid; Probenecid Acyl Beta-D-Glucuronide; Prontosil; Prontosil Glucuronide; Propranolol; Propranolol Glucuronide; Paroxetine Mi; Paroxetine Mii; Paroxetine Mii Glucuronide; Paroxetine Mi Glucuronide; Putrescine; pitavastatin; pitavastatin-glucuronide; pravastatin; pravastatin glucuronide; Pyridoxamine; Pyridoxal; Pyridoxine; R406; Lactam N-Glucuronide Of R406; R529; Glucuronide R529; R788 (Fostamatinib); Regorafenib; regorafenib-N-ß-glucuronide.
Boundary reactions, extracellular space, both ways: Repaglinide; Repaglinide Acyl-Beta-D-Glucuronide; D-ribose; Riboflavin; L-Rhamnose; SKF 104557 (N-Despropyl Ropinirole); SKF 104557 Carbamyl Glucuronide; SKF 96990; SKF 96990 Glucuronide; Hydroxy Ropinirole; SKF 89124 Glucuronide; rosuvastatin; rosuvastatin-glucuronide; Salicin; Sb-611855 (Intermediate Of M3); Sb_Y (Intermediate Of M4); D-glucitol; SCH 488128; SCH 57871; SCH 57871 Glucuronide; selenate; selenite; D-serine; L-serine; Nw 1689 (N-Dealkylated Safinamide); Nw 1689 Acyl Glucuronide; Sulfathiazole; Sulfathiazole Glucuronide; Siroheme; simvastatin-acyl-glucuronide; 2-Sulfamoylacetylphenol; 2-Sulfamoylacetylphenol Glucuronide; simvastatin dihydroxy acid form; SN-38; SN38 glucuronide; sulfate; Spermidine; Sulfinpyrazone; Sulfinpyrazone Glucuronide; Sulfinpyrazone Sulfone; Sulfinpyrazone Sulfone Glucuronide; Sitagliptin; Sitagliptin M3 (Ether Glucuronide Conjugate Of A Hydroxylated Derivative); Sitagliptin M4 (N-Carbomyl Glucuronide Conjugate); Succinate; Sucrose; sulfoacetate; D-Tagaturonate; N-(2-Methyl-3-Chlorophenyl)-Anthranilic Acid; Taurine; Troglitazone; Troglitazone Glucuronide; 5,6,7,8-Tetrahydrofolate; Thiamin; L-threonine; thiomethyl-sulphoxide-conjugate-acetaminophen; Thymidine; Tolfenamic Acid; Tolfenamic Acid 1A; Tolfenamic Acid 1B; Tolfenamic Acid 1X; Tolfenamic Acid 2; Tolfenamic Acid 2A; Tolfenamic Acid 3; Tolfenamic Acid 4; N-(2-Hydroxymethyl-3-Chlorophenyl)-Anthranilic Acid; N-(2-Hydroxymethyl-3-Chloro-4-Hydroxyphenyl)-Anthranilic Acid; N-(2-Formyl-3-Chlorophenyl) Anthranilic Acid; N-(2-Methyl-3- Chloro-4-Hydroxyphenyl)-Anthranilic Acid; Tolfenamic Acid M4A; N-(2-Methyl-3-Chloro-5-Hydroxyphenyl)-Anthranilic Acid; Tolfenamic Acid M5A; Tolfenamic Acid M5B; N-(2-Carboxy-3-Chlorophenyl)-Anthranilic Acid; N-(2-Methyl-3-Chloro-4-Metoxyphenyl)-Anthranilic Acid; Telmisartan; Telmisartan Glucuronide; trimethylamine; thiomethyl-conjugate-acetaminophen; Trimethylamine N-oxide; Tolcapone; Tolcapone N-Acetyl Amino Metabolite; Tolcapone N-Acetyl Amino Glucuronide; Tolcapone Amine Derivative; Tolcapone Amine Glucuronide; Tolcapone 3-Beta-D-Glucuronide; Tempol 1-O-Glucuronide And 4-O-Glucoside; Tempol 4-O-Glucoside; Tempol 4-O-Glucuronide; Tempol Hydroxylamine; Trehalose; L-tryptophan; thiomethyl-sulphoxide-acetaminophen-glucuronide; thiosulfate(2-); tetradecanoate (n-C14:0); L-tyrosine; uracil; Uridine; L-valine; Xanthine; aldehydo-D-xylose; Zinc.